Organism: Homo sapiens
Category: Metabolite Pathway / Metabolic

Summary:
A triglyceride (TG, triacylglycerol, TAG, or triacylglyceride) is an ester derived from glycerol and three fatty acids. Triglycerides are the main constituents of body fat in humans and other animals, as well as vegetable fat. They are also present in the blood to enable the bidirectional transference of adipose fat and blood glucose from the liver, and are a major component of human skin oils. (Wikipedia) De novo biosynthesis of triglycerides is also known as the phosphatidic acid pathway, and it is mainly associated with the liver and adipose tissue. All membrane-localized enzymes are coloured dark green in the image. First, dihydroxyacetone phosphate (or glycerone phosphate) from glycolysis is used by the cytosolic enzyme glycerol-3-phosphate dehydrogenase [NAD(+)] to synthesize sn-glycerol 3-phosphate. Second, the mitochondrial outer membrane enzyme glycerol-3-phosphate acyltransferase esterifies an acyl-group to the sn-1 position of sn-glycerol 3-phosphate to form 1-acyl-sn-glycerol 3-phosphate (lysophosphatidic acid or LPA). The next three steps are localized to the endoplasmic reticulum membrane. The enzyme 1-acyl-sn-glycerol-3-phosphate acyltransferase converts LPA into phosphatidic acid (1,2-diacyl-sn-glycerol 3-phosphate) by esterifying an acyl-group to the sn-2 position of the glycerol backbone. Next, magnesium-dependent phosphatidate phosphatase catalyzes the conversion of phosphatidic acid into diacylglycerol. Last, the enzyme diacylglycerol O-acyltransferase synthesizes triacylglycerol from diacylglycerol and a fatty acyl-CoA.

Steps:
1. NADH + Dihydroxyacetone phosphate + Hydrogen Ion => NAD + Glycerol 3-phosphate; enzyme: Glycerol-3-phosphate dehydrogenase [NAD(+)], cytoplasmic (GPD1)
2. alpha-Linolenoyl-CoA + Glycerol 3-phosphate => Coenzyme A + LPA(18:3(9Z,12Z,15Z)/0:0); enzyme: Glycerol-3-phosphate acyltransferase 1, mitochondrial (GPAM)
3. Osbondoyl-CoA + LPA(18:3(9Z,12Z,15Z)/0:0) => Coenzyme A + PA(18:3(9Z,12Z,15Z)/22:5(4Z,7Z,10Z,13Z,16Z)); enzyme: 1-acyl-sn-glycerol-3-phosphate acyltransferase alpha (AGPAT1)
4. PA(18:3(9Z,12Z,15Z)/22:5(4Z,7Z,10Z,13Z,16Z)) + Water => DG(18:3(9Z,12Z,15Z)/22:5(4Z,7Z,10Z,13Z,16Z)/0:0) + Phosphate; enzyme: Phosphatidate phosphatase LPIN1 (LPIN1)
5. DG(18:3(9Z,12Z,15Z)/22:5(4Z,7Z,10Z,13Z,16Z)/0:0) + alpha-Linolenoyl-CoA => Coenzyme A + TG(18:3(9Z,12Z,15Z)/22:5(4Z,7Z,10Z,13Z,16Z)/18:3(9Z,12Z,15Z)); enzyme: Diacylglycerol O-acyltransferase 1 (DGAT1)

Linked pathways:
Glycolysis via Dihydroxyacetone phosphate

Proteins:
Glycerol-3-phosphate acyltransferase 1, mitochondrial (GPAM, Q9HCL2); Glycerol-3-phosphate dehydrogenase [NAD(+)], cytoplasmic (GPD1, P21695); 1-acyl-sn-glycerol-3-phosphate acyltransferase alpha (AGPAT1, Q99943); Diacylglycerol O-acyltransferase 1 (DGAT1, O75907); Phosphatidate phosphatase LPIN1 (LPIN1, Q14693)

Metabolites:
Coenzyme A; DG(18:3(9Z,12Z,15Z)/22:5(4Z,7Z,10Z,13Z,16Z)/0:0); Dihydroxyacetone phosphate; Glycerol 3-phosphate; Hydrogen Ion; LPA(18:3(9Z,12Z,15Z)/0:0); NAD; NADH; Osbondoyl-CoA; PA(18:3(9Z,12Z,15Z)/22:5(4Z,7Z,10Z,13Z,16Z)); Phosphate; TG(18:3(9Z,12Z,15Z)/22:5(4Z,7Z,10Z,13Z,16Z)/18:3(9Z,12Z,15Z)); Water; alpha-Linolenoyl-CoA

References:
PMID 18238778, PMID 21873652, PMID 16214399, PMID 8944226, PMID 24549054, PMID 7772607, PMID 14702039, PMID 17974005

Pathway: De Novo Triacylglycerol Biosynthesis TG(18:3(9Z,12Z,15Z)/22:5(4Z,7Z,10Z,13Z,16Z)/18:3(9Z,12Z,15Z)) (SMP0025728, PW026603)